iCN1361 (SBRCNottingham/CnecatorGSM): Propanoate metabolism
Organism: Cupriavidus necator H16
3 reactions and 2 genes.
The model file names no subsystems; reactions are grouped by the subsystem or pathway that their identifiers have in BiGG, VMH, KEGG or MetaCyc, so a group may be only a fragment of its pathway.

- 2_HYDROXYBUTANOIC_ACID + NAD+ <=> 2-oxobutanoate + NADH + H+ in the cytosol. 2-hydroxybutyrate-NAD-oxidoreductase-RXN (EC 1.1.1.27), encoded by ldh.
- 3-hydroxypropanoate + NAD+ <=> 3-oxopropanoate + NADH + H+ in the cytosol. 3-HYDROXYPROPIONATE-DEHYDROGENASE-RXN (EC 1.1.1.59), no gene assigned.
- 1-aminocyclopropane-1-carboxylate + H2O => 2-oxobutanoate + ammonium in the cytosol. 4.1.99.4-RXN (EC 3.5.99.7), encoded by acd.